Pathway: Metabolic pathways - Thalassococcus sp. S3 (part 8 of 9)
KEGG pathway thaa01100
Organism: Thalassococcus sp. S3 (Prokaryotes > Bacteria > Alphaproteobacteria > Thalassococcus)
Projected from a reference pathway through KEGG orthologs, so not all of it need apply to this organism.

Further reactions:
- 3-Hydroxyanthranilate <=> Cinnavalininate. 2 3-Hydroxyanthranilate + 4 Oxygen <=> Cinnavalininate + 2 Superoxide + 2 Hydrogen peroxide + 2 H+ (R02670, EC 1.11.1.21). Catalysed by catalase-peroxidase: katG.
- Nicotinate D-ribonucleotide <=> Nicotinate. Nicotinate D-ribonucleotide + Diphosphate + ADP + Orthophosphate <=> Nicotinate + 5-Phospho-alpha-D-ribose 1-diphosphate + ATP + H2O + H+ (R01724, EC 6.3.4.21). Catalysed by nicotinate phosphoribosyltransferase: pncB (CFI11_01085).
- Nicotinate <=> Nicotinamide. Nicotinamide + H2O <=> Nicotinate + Ammonia (R01268, EC 3.5.1.19). Catalysed by nicotinamidase/pyrazinamidase: CFI11_01075.
- Nicotinate D-ribonucleotide <=> Deamino-NAD+. Deamino-NAD+ + H2O <=> AMP + Nicotinate D-ribonucleotide (R03004, EC 3.6.1.22, 3.6.1.9). Catalysed by NAD+ diphosphatase: CFI11_20080; nucleoside triphosphate diphosphatase: CFI11_10345.
- Nicotinate D-ribonucleotide <=> Nicotinate D-ribonucleoside. Nicotinate D-ribonucleotide + H2O <=> Nicotinate D-ribonucleoside + Orthophosphate (R03346, EC 3.1.3.5). Catalysed by 5'/3'-nucleotidase: CFI11_09145; 5'-nucleotidase / UDP-sugar diphosphatase: CFI11_07520.
- Nicotinate D-ribonucleoside <=> Nicotinate. Nicotinate D-ribonucleoside + Orthophosphate <=> Nicotinate + alpha-D-Ribose 1-phosphate + H+ (R02295, EC 2.4.2.1). Catalysed by purine-nucleoside phosphorylase: deoD.
- NAD+ <=> NADP+. ATP + NAD+ <=> ADP + NADP+ (R00104, EC 2.7.1.23). Catalysed by NAD+ kinase: CFI11_07360.
- NAD+ <=> Nicotinamide. NAD+ + Histone N6-acetyl-L-lysine + H2O <=> Nicotinamide + Histone-L-lysine + O-Acetyl-ADP-ribose + H+ (R10633, EC 2.3.1.286). Catalysed by NAD-dependent protein deacetylase/lipoamidase: CFI11_07265.
- NAD+ <=> Nicotinamide. NAD+ + Protein N6-acetyl-L-lysine + H2O <=> Nicotinamide + Protein lysine + O-Acetyl-ADP-ribose + H+ (R10634, EC 2.3.1.286). Catalysed by NAD-dependent protein deacetylase/lipoamidase: CFI11_07265.
- NAD+ <=> NADP+. NADPH + NAD+ + H+ <=> NADP+ + NADH + H+ (R13176, EC 7.1.1.1). Catalysed by proton-translocating NAD(P)+ transhydrogenase subunit alpha: CFI11_08715; proton-translocating NAD(P)+ transhydrogenase subunit beta: pntB (CFI11_08720).
- dGDP <=> dGTP. dGTP + Pyruvate <=> dGDP + Phosphoenolpyruvate (R01858, EC 2.7.1.40). Catalysed by pyruvate kinase: pyk.
- dGDP <=> dGMP. ATP + dGMP <=> ADP + dGDP (R02090, EC 2.7.4.8). Catalysed by guanylate kinase: CFI11_11725.
- dCDP <=> dCMP. ATP + dCMP <=> ADP + dCDP (R01665, EC 2.7.4.25). Catalysed by CMP/dCMP kinase: CFI11_05850.
- Links Enzyme N6-(lipoyl)lysine + 4-Methyl-2-oxopentanoate and [Dihydrolipoyllysine-residue (2-methylpropanoyl)transferase] S-(3-methylbutanoyl)dihydrolipoyllysine. 4-Methyl-2-oxopentanoate + Enzyme N6-(lipoyl)lysine <=> [Dihydrolipoyllysine-residue (2-methylpropanoyl)transferase] S-(3-methylbutanoyl)dihydrolipoyllysine + CO2 (R01702, EC 1.2.4.4). Catalysed by 2-oxoisovalerate dehydrogenase E1 component: CFI11_06205, CFI11_11785.
- GDP-mannose <=> GDP-D-mannuronate. GDP-mannose + H2O + 2 NAD+ <=> GDP-D-mannuronate + 2 NADH + 2 H+ (R00880, EC 1.1.1.132). Catalysed by GDP-mannose 6-dehydrogenase: CFI11_06320, CFI11_06490.
- GDP-D-mannuronate <=> (beta-D-Mannuronate)n. GDP-D-mannuronate + (beta-D-Mannuronate)n <=> (beta-D-Mannuronate)n + GDP (R08692, EC 2.4.1.33). Catalysed by mannuronan synthase: CFI11_06315, CFI11_06495.
- (beta-D-Mannuronate)n <=> (Alginate)n (R08693, EC 5.1.3.37). Catalysed by mannuronan 5-epimerase: CFI11_06510.
- (Alginate)n <=> Oligouronide with 4-deoxy-alpha-L-erythro-hex-4-enopyranuronosyl group (R03706, EC 4.2.2.3). Catalysed by poly(beta-D-mannuronate) lyase: CFI11_06530.
- 2-(alpha-D-Mannosyl)-3-phosphoglycerate <=> 2-O-(alpha-D-Mannosyl)-D-glycerate. 2-(alpha-D-Mannosyl)-3-phosphoglycerate + H2O <=> 2-O-(alpha-D-Mannosyl)-D-glycerate + Orthophosphate (R05790, EC 3.1.3.70). Catalysed by mannosyl-3-phosphoglycerate phosphatase: CFI11_05065.
- L-Alanine <=> Pyruvate. L-Alanine + NAD+ + H2O <=> Pyruvate + Ammonia + NADH + H+ (R00396, EC 1.4.1.1). Catalysed by alanine dehydrogenase: ald (CFI11_20225).
- L-Alanine <=> D-Alanine (R00401, EC 5.1.1.1). Catalysed by alanine racemase: alr (CFI11_09205).
- Formate <=> CO2. Formate + NAD+ <=> H+ + CO2 + NADH (R00519, EC 1.17.1.9). Catalysed by formate dehydrogenase major subunit: CFI11_14410, CFI11_21210; formate dehydrogenase iron-sulfur subunit: CFI11_14415; formate dehydrogenase subunit gamma: CFI11_14425; formate dehydrogenase beta subunit: CFI11_16130.
- 4-Guanidinobutanamide <=> 4-Guanidinobutanoate. 4-Guanidinobutanamide + H2O <=> 4-Guanidinobutanoate + Ammonia (R03180, EC 3.5.1.4). Catalysed by amidase: CFI11_05685, CFI11_06260, CFI11_07370, CFI11_09540, CFI11_20205.
- 4-Guanidinobutanoate <=> 4-Aminobutanoate. 4-Guanidinobutanoate + H2O <=> 4-Aminobutanoate + Urea (R01990, EC 3.5.3.7). Catalysed by guanidinobutyrase: speB (CFI11_10360).
- 5-Guanidino-2-oxopentanoate <=> 4-Guanidinobutanal. 5-Guanidino-2-oxopentanoate <=> 4-Guanidinobutanal + CO2 (R03178, EC 4.1.1.75). Catalysed by 5-guanidino-2-oxopentanoate decarboxylase: CFI11_16070.
- D-Arginine <=> 5-Guanidino-2-oxopentanoate. D-Arginine + 2-Oxo acid <=> 5-Guanidino-2-oxopentanoate + D-Amino acid (R02924, EC 2.6.1.21). Catalysed by D-alanine transaminase: CFI11_04085.
- L-Arginine <=> 5-Guanidino-2-oxopentanoate. L-Arginine + Pyruvate <=> 5-Guanidino-2-oxopentanoate + L-Alanine (R08197, EC 2.6.1.84). Catalysed by arginine:pyruvate transaminase: CFI11_10485.
- Indole <=> L-Tryptophan. L-Serine + Indole <=> L-Tryptophan + H2O (R00674, EC 4.2.1.20). Catalysed by tryptophan synthase alpha chain: CFI11_05960; tryptophan synthase beta chain: trpB.
- Pyridoxal phosphate <=> Pyridoxamine phosphate. Pyridoxamine phosphate + H2O + Oxygen <=> Pyridoxal phosphate + Ammonia + Hydrogen peroxide (R00277, EC 1.4.3.5). Catalysed by pyridoxamine 5'-phosphate oxidase: pdxH.
- D-Gluconic acid <=> D-Glucono-1,5-lactone. D-Glucono-1,5-lactone + H2O <=> D-Gluconic acid (R01519, EC 3.1.1.17). Catalysed by gluconolactonase: CFI11_03310, CFI11_23770.
- D-Glucono-1,5-lactone <=> beta-D-Glucose. beta-D-Glucose + NAD+ <=> D-Glucono-1,5-lactone + NADH + H+ (R01520, EC 1.1.1.47). Catalysed by glucose 1-dehydrogenase: CFI11_14710.
- D-Glucono-1,5-lactone <=> beta-D-Glucose. beta-D-Glucose + NADP+ <=> D-Glucono-1,5-lactone + NADPH + H+ (R01521, EC 1.1.1.47). Catalysed by glucose 1-dehydrogenase: CFI11_14710.
- O-Phospho-L-serine <=> L-Cysteine. O-Phospho-L-serine + Hydrogen sulfide <=> L-Cysteine + Orthophosphate (R07274, EC 2.5.1.47). Catalysed by cysteine synthase: CFI11_00960, CFI11_12645.
- Tryptamine <=> Indole-3-acetaldehyde. Tryptamine + H2O + Oxygen <=> Indole-3-acetaldehyde + Ammonia + Hydrogen peroxide (R02173, EC 1.4.3.4). Catalysed by monoamine oxidase: CFI11_06345.
- Thymine <=> Thymidine. Thymidine + Orthophosphate <=> Thymine + 2-Deoxy-D-ribose 1-phosphate (R01570, EC 2.4.2.4). Catalysed by thymidine phosphorylase: CFI11_07395.
- Thymidine <=> dTMP. ATP + Thymidine <=> ADP + dTMP (R01567, EC 2.7.1.21). Catalysed by thymidine kinase: CFI11_06850.
- dTTP <=> dTMP. dTTP + H2O <=> dTMP + Diphosphate (R11323, EC 3.6.1.9, 3.6.1.-). Catalysed by nucleoside triphosphate diphosphatase: CFI11_10345; nucleoside triphosphate pyrophosphatase: CFI11_00005, CFI11_18540.
- Thymidine <=> dTMP. dTMP + H2O <=> Thymidine + Orthophosphate (R01569, EC 3.1.3.5, 3.1.3.89). Catalysed by 5'/3'-nucleotidase: CFI11_09145; 5'-nucleotidase: CFI11_00130; 5'-nucleotidase / UDP-sugar diphosphatase: CFI11_07520.
- Coenzyme F420 <=> Coenzyme F420-3. ATP + Coenzyme F420 + L-Glutamate <=> ADP + Coenzyme F420-3 + Orthophosphate (R09401, EC 6.3.2.32). Catalysed by gamma-F420-2:alpha-L-glutamate ligase: CFI11_16260.
- Pimeloyl-CoA <=> 6-Carboxyhex-2-enoyl-CoA. Pimeloyl-CoA + NAD+ <=> 6-Carboxyhex-2-enoyl-CoA + NADH + H+ (R05311, EC 1.3.1.62). Catalysed by pimeloyl-CoA dehydrogenase large subunit: CFI11_05350; pimeloyl-CoA dehydrogenase small subunit: CFI11_05355.
- 3-Hydroxypimeloyl-CoA <=> 3-Oxopimeloyl-CoA. 3-Hydroxypimeloyl-CoA + NAD+ <=> 3-Oxopimeloyl-CoA + NADH + H+ (R05305, EC 1.1.1.35). Catalysed by 3-hydroxyacyl-CoA dehydrogenase / enoyl-CoA hydratase / 3-hydroxybutyryl-CoA epimerase: CFI11_07440; 3-hydroxyacyl-CoA dehydrogenase: CFI11_05345, CFI11_21985.
- 3-Oxopimeloyl-CoA <=> Glutaryl-CoA. 3-Oxopimeloyl-CoA + CoA <=> Glutaryl-CoA + Acetyl-CoA (R05586, EC 2.3.1.16). Catalysed by acetyl-CoA acyltransferase: CFI11_12005.
- Biotin <=> Biotinyl-5'-AMP. ATP + Biotin <=> Diphosphate + Biotinyl-5'-AMP (R01074, EC 6.3.4.15). Catalysed by BirA family transcriptional regulator, biotin operon repressor / biotin---[acetyl-CoA-carboxylase] ligase: CFI11_09015.
- Biotinyl-5'-AMP <=> Holo-[carboxylase]. Biotinyl-5'-AMP + Apo-[carboxylase] <=> AMP + Holo-[carboxylase] (R05145, EC 6.3.4.15). Catalysed by BirA family transcriptional regulator, biotin operon repressor / biotin---[acetyl-CoA-carboxylase] ligase: CFI11_09015.
- (S)-Ureidoglycine <=> (S)-Ureidoglycolate. (S)-Ureidoglycine + H2O <=> (S)-Ureidoglycolate + Ammonia (R05554, EC 3.5.3.26). Catalysed by (S)-ureidoglycine aminohydrolase: CFI11_21325.
- (S)-Ureidoglycolate <=> Urea. (S)-Ureidoglycolate <=> Glyoxylate + Urea (R00776, EC 4.3.2.3). Catalysed by ureidoglycolate lyase: CFI11_21320.
- Urea <=> HCO3-. Urea + 2 H2O <=> HCO3- + 2 Ammonia (R13420, EC 3.5.1.5). Catalysed by urease subunit alpha: ureC (CFI11_05105); urease subunit beta: CFI11_05130; urease subunit gamma: CFI11_05135.
- HCO3- <=> CO2. HCO3- + H+ <=> CO2 + H2O (R10092, EC 4.2.1.1). Catalysed by carbonic anhydrase: CFI11_01570; carbonic anhydrase: CFI11_11730.
- S-Adenosyl-L-homocysteine <=> S-Inosyl-L-homocysteine. S-Adenosyl-L-homocysteine + H2O <=> S-Inosyl-L-homocysteine + Ammonia (R00193, EC 3.5.4.28). Catalysed by 5-methylthioadenosine/S-adenosylhomocysteine deaminase: CFI11_15075.
- 4a-Hydroxytetrahydrobiopterin <=> Dihydrobiopterin. 4a-Hydroxytetrahydrobiopterin <=> Dihydrobiopterin + H2O (R04734, EC 4.2.1.96). Catalysed by 4a-hydroxytetrahydrobiopterin dehydratase: CFI11_18210.
- L-Ornithine <=> L-Proline. L-Ornithine <=> L-Proline + Ammonia (R00671, EC 4.3.1.12). Catalysed by ornithine cyclodeaminase: CFI11_10535.
- Tyramine <=> 4-Hydroxyphenylacetaldehyde. Tyramine + H2O + Oxygen <=> 4-Hydroxyphenylacetaldehyde + Ammonia + Hydrogen peroxide (R02382, EC 1.4.3.21, 1.4.3.4). Catalysed by monoamine oxidase: CFI11_06345; primary-amine oxidase: CFI11_06270.
- 1-Hydroxy-1,2-dihydrolycopene <=> 3,4-Dihydroanhydrorhodovibrin. 1-Hydroxy-1,2-dihydrolycopene + S-Adenosyl-L-methionine <=> 3,4-Dihydroanhydrorhodovibrin + S-Adenosyl-L-homocysteine (R07527, EC 2.1.1.210). Catalysed by demethylspheroidene O-methyltransferase: CFI11_23540.
- 3,4-Dihydroanhydrorhodovibrin <=> 3',4'-Dihydrorhodovibrin. 3,4-Dihydroanhydrorhodovibrin + H2O <=> 3',4'-Dihydrorhodovibrin (R07528, EC 4.2.1.131). Catalysed by carotenoid 1,2-hydratase: CFI11_23525.
- 3',4'-Dihydrorhodovibrin <=> 3,4,3',4'-Tetrahydrospirilloxanthin. 3',4'-Dihydrorhodovibrin + S-Adenosyl-L-methionine <=> 3,4,3',4'-Tetrahydrospirilloxanthin + S-Adenosyl-L-homocysteine (R07529, EC 2.1.1.210). Catalysed by demethylspheroidene O-methyltransferase: CFI11_23540.
- Spirilloxanthin <=> 2-Ketospirilloxanthin. Spirilloxanthin + 2 Oxygen + 4 Reduced ferredoxin + 4 H+ <=> 2-Ketospirilloxanthin + 3 H2O + 4 Oxidized ferredoxin (R07525, EC 1.14.15.9). Catalysed by spheroidene monooxygenase: CFI11_23505.
- 2-Ketospirilloxanthin <=> 2,2'-Diketospirilloxanthin. 2-Ketospirilloxanthin + 2 Oxygen + 4 Reduced ferredoxin + 4 H+ <=> 2,2'-Diketospirilloxanthin + 3 H2O + 4 Oxidized ferredoxin (R07526, EC 1.14.15.9). Catalysed by spheroidene monooxygenase: CFI11_23505.
- (2R)-3-Sulfolactate <=> 3-Sulfopyruvate. (2R)-3-Sulfolactate + NADP+ <=> 3-Sulfopyruvate + NADPH + H+ (R07137, EC 1.1.1.338). Catalysed by (2R)-3-sulfolactate dehydrogenase (NADP+): CFI11_16630.
- 1,3-Diaminopropane <=> 3-Aminopropanal. 1,3-Diaminopropane + Oxygen + H2O <=> 3-Aminopropanal + Ammonia + Hydrogen peroxide (R03139, EC 1.4.3.21). Catalysed by primary-amine oxidase: CFI11_06270.
- Sphinganine 1-phosphate <=> Ethanolamine phosphate. Sphinganine 1-phosphate <=> Ethanolamine phosphate + Hexadecanal (R02464, EC 4.1.2.27). Catalysed by sphinganine-1-phosphate aldolase: CFI11_20965.
- Reduced FMN <=> Dimethylbenzimidazole. Reduced FMN + Oxygen <=> Dimethylbenzimidazole + D-Erythrose 4-phosphate + H2O (R09083, EC 1.13.11.79). Catalysed by 5,6-dimethylbenzimidazole synthase: bluB (CFI11_01680).
- 2-Hydroxyhepta-2,4-dienedioate <=> 2,4-Dihydroxyhept-2-enedioate. 2-Hydroxyhepta-2,4-dienedioate + H2O <=> 2,4-Dihydroxyhept-2-enedioate (R06897, EC 4.2.1.-). Catalysed by 2-oxo-hept-3-ene-1,7-dioate hydratase: hpaH (CFI11_01600).
- 2-Oxohept-3-enedioate <=> 2,4-Dihydroxyhept-2-enedioate. 2-Oxohept-3-enedioate + H2O <=> 2,4-Dihydroxyhept-2-enedioate (R04132, EC 4.2.1.-). Catalysed by 2-oxo-hept-3-ene-1,7-dioate hydratase: hpaH.
- S-(Hydroxymethyl)glutathione <=> S-Formylglutathione. S-(Hydroxymethyl)glutathione + NAD+ <=> S-Formylglutathione + NADH + H+ (R06983, EC 1.1.1.284). Catalysed by S-(hydroxymethyl)glutathione dehydrogenase / alcohol dehydrogenase: CFI11_01375.
- S-Formylglutathione <=> Formate. S-Formylglutathione + H2O <=> Formate + Glutathione (R00527, EC 3.1.2.12). Catalysed by S-formylglutathione hydrolase: fghA (CFI11_01350).
- N-Methyl-L-glutamate <=> Formaldehyde. N-Methyl-L-glutamate + Acceptor + H2O <=> L-Glutamate + Formaldehyde + Reduced acceptor (R00609, EC 1.5.99.5). Catalysed by methylglutamate dehydrogenase subunit A: CFI11_08270; methylglutamate dehydrogenase subunit B: CFI11_08275; methylglutamate dehydrogenase subunit C: CFI11_08280; methylglutamate dehydrogenase subunit D: CFI11_08285.
- Dimethylamine <=> Methylamine. Dimethylamine + H2O + Electron-transferring flavoprotein <=> Methylamine + Formaldehyde + Reduced electron-transferring flavoprotein (R01588, EC 1.5.8.1). Catalysed by dimethylamine/trimethylamine dehydrogenase: CFI11_03135.
- Trimethylamine <=> Dimethylamine. Trimethylamine + H2O + Electron-transferring flavoprotein <=> Dimethylamine + Formaldehyde + Reduced electron-transferring flavoprotein (R02511, EC 1.5.8.2). Catalysed by dimethylamine/trimethylamine dehydrogenase: CFI11_03135.
- Trimethylamine <=> Trimethylamine N-oxide. Trimethylamine + 2 Ferricytochrome c + H2O <=> Trimethylamine N-oxide + 2 Ferrocytochrome c + 2 H+ (R02560, EC 1.7.2.3). Catalysed by trimethylamine-N-oxide reductase (cytochrome c): CFI11_09060.
- Trimethylamine N-oxide <=> Dimethylamine. Trimethylamine N-oxide <=> Dimethylamine + Formaldehyde (R02512, EC 4.1.2.32). Catalysed by trimethylamine-oxide aldolase: CFI11_06690.
- Acetone <=> Methyl acetate. Acetone + NADPH + H+ + Oxygen <=> Methyl acetate + NADP+ + H2O (R10704, EC 1.14.13.226). Catalysed by acetone monooxygenase (methyl acetate-forming): CFI11_16920.
- Methyl acetate <=> Acetate. Methyl acetate + H2O <=> Acetate + Methanol (R10705, EC 3.1.1.114). Catalysed by methyl acetate hydrolase: CFI11_16925, CFI11_20275.
- Molybdoenzyme molybdenum cofactor <=> Guanylyl molybdenum cofactor. Molybdoenzyme molybdenum cofactor + GTP <=> Guanylyl molybdenum cofactor + Diphosphate (R11581, EC 2.7.7.77). Catalysed by molybdenum cofactor guanylyltransferase: CFI11_20300.
- Molybdoenzyme molybdenum cofactor <=> Cytidylyl molybdenum cofactor. Molybdoenzyme molybdenum cofactor + CTP <=> Cytidylyl molybdenum cofactor + Diphosphate (R11582, EC 2.7.7.76). Catalysed by molybdenum cofactor cytidylyltransferase: CFI11_09270, CFI11_10570, CFI11_15860.
- Ureidoacrylate <=> Aminoacrylate. Ureidoacrylate + H2O <=> Aminoacrylate + Carbamate (R09980, EC 3.5.1.110). Catalysed by ureidoacrylate peracid hydrolase: CFI11_22545.
- Dopamine <=> 3,4-Dihydroxyphenylacetaldehyde. Dopamine + H2O + Oxygen <=> 3,4-Dihydroxyphenylacetaldehyde + Ammonia + Hydrogen peroxide (R04300, EC 1.4.3.21, 1.4.3.4). Catalysed by monoamine oxidase: CFI11_06345; primary-amine oxidase: CFI11_06270.
- 3-Methoxytyramine <=> 3-Methoxy-4-hydroxyphenylacetaldehyde. 3-Methoxytyramine + H2O + Oxygen <=> 3-Methoxy-4-hydroxyphenylacetaldehyde + Hydrogen peroxide + Ammonia (R04890, EC 1.4.3.4). Catalysed by monoamine oxidase: CFI11_06345.
- 5-Oxoproline <=> L-Glutamate. ATP + 5-Oxoproline + 2 H2O <=> ADP + Orthophosphate + L-Glutamate (R00251, EC 3.5.2.9). Catalysed by 5-oxoprolinase (ATP-hydrolysing) subunit A: CFI11_04730, CFI11_07535; 5-oxoprolinase (ATP-hydrolysing) subunit C: CFI11_07540.
- Propanoate <=> Propanoyl-CoA. ATP + Propanoate + CoA <=> AMP + Diphosphate + Propanoyl-CoA (R00925, EC 6.2.1.1, 6.2.1.17). Catalysed by acetyl-CoA synthetase: acs; propionyl-CoA synthetase: prpE (CFI11_07375), prpE (CFI11_14705).
- Propanoate <=> Propanoyl phosphate. ATP + Propanoate <=> ADP + Propanoyl phosphate (R01353, EC 2.7.2.1). Catalysed by acetate kinase: CFI11_05600, CFI11_18010.
- myo-Inositol 4-phosphate <=> myo-Inositol. myo-Inositol 4-phosphate + H2O <=> myo-Inositol + Orthophosphate (R01186, EC 3.1.3.25). Catalysed by myo-inositol-1(or 4)-monophosphatase: CFI11_04840, CFI11_07915, CFI11_21710.
- 4-Aminobutyraldehyde <=> 4-Aminobutanoate. 4-Aminobutyraldehyde + NADP+ + H2O <=> 4-Aminobutanoate + NADPH + H+ (R01986, EC 1.2.1.3). Catalysed by aldehyde dehydrogenase (NAD+): CFI11_19175, CFI11_21365, CFI11_21475, CFI11_23620.
- 4-Aminobutyraldehyde <=> 4-Aminobutanoate. 4-Aminobutyraldehyde + NAD+ + H2O <=> 4-Aminobutanoate + NADH + H+ (R02549, EC 1.2.1.3). Catalysed by aldehyde dehydrogenase (NAD+): CFI11_19175, CFI11_21365, CFI11_21475, CFI11_23620.
- N-Methylputrescine <=> 1-Methylpyrrolinium. N-Methylputrescine + Oxygen + H+ <=> 1-Methylpyrrolinium + Hydrogen peroxide + Ammonia (R04027, EC 1.4.3.21). Catalysed by primary-amine oxidase: CFI11_06270.
- Putrescine <=> 4-Aminobutyraldehyde. Putrescine + Pyruvate <=> 4-Aminobutyraldehyde + L-Alanine (R08714, EC 2.6.1.113). Catalysed by putrescine---pyruvate transaminase: CFI11_00645.
- L-Noradrenaline <=> 3,4-Dihydroxymandelaldehyde. L-Noradrenaline + H2O + Oxygen <=> 3,4-Dihydroxymandelaldehyde + Ammonia + Hydrogen peroxide (R02532, EC 1.4.3.4). Catalysed by monoamine oxidase: CFI11_06345.
- 3,4-Dihydroxymandelaldehyde <=> L-Adrenaline. L-Adrenaline + H2O + Oxygen <=> 3,4-Dihydroxymandelaldehyde + Methylamine + Hydrogen peroxide (R02919, EC 1.4.3.4). Catalysed by monoamine oxidase: CFI11_06345.
- L-Metanephrine <=> 3-Methoxy-4-hydroxyphenylglycolaldehyde. L-Metanephrine + H2O + Oxygen <=> 3-Methoxy-4-hydroxyphenylglycolaldehyde + Hydrogen peroxide + Methylamine (R04894, EC 1.4.3.4). Catalysed by monoamine oxidase: CFI11_06345.
- 3,4-Dihydroxymandelaldehyde <=> 3,4-Dihydroxyphenylethyleneglycol. 3,4-Dihydroxyphenylethyleneglycol + NAD+ <=> 3,4-Dihydroxymandelaldehyde + NADH + H+ (R04880, EC 1.1.1.1). Catalysed by S-(hydroxymethyl)glutathione dehydrogenase / alcohol dehydrogenase: CFI11_01375; alcohol dehydrogenase, propanol-preferring: CFI11_00135.
- L-Normetanephrine <=> 3-Methoxy-4-hydroxyphenylglycolaldehyde. L-Normetanephrine + H2O + Oxygen <=> 3-Methoxy-4-hydroxyphenylglycolaldehyde + Ammonia + Hydrogen peroxide (R04893, EC 1.4.3.4). Catalysed by monoamine oxidase: CFI11_06345.
- Creatine <=> Sarcosine. Creatine + H2O <=> Sarcosine + Urea (R01566, EC 3.5.3.3). Catalysed by creatinase: CFI11_18345.
- Creatinine <=> Creatine. Creatinine + H2O <=> Creatine (R01884, EC 3.5.2.10). Catalysed by creatinine amidohydrolase: CFI11_05590.
- Creatinine <=> N-Methylhydantoin. Creatinine + H2O <=> N-Methylhydantoin + Ammonia (R02922, EC 3.5.4.21). Catalysed by cytosine/creatinine deaminase: CFI11_05565.
- N-Methylhydantoin <=> N-Carbamoylsarcosine. ATP + N-Methylhydantoin + 2 H2O <=> ADP + Orthophosphate + N-Carbamoylsarcosine (R03187, EC 3.5.2.14). Catalysed by N-methylhydantoinase A: CFI11_12340, CFI11_12415, CFI11_14720, CFI11_22540; N-methylhydantoinase B: CFI11_12335, CFI11_12410, CFI11_14715, CFI11_22535.
- L-Glutamate 5-semialdehyde <=> L-Glutamate. L-Glutamate 5-semialdehyde + NAD+ + H2O <=> L-Glutamate + NADH + H+ (R00245, EC 1.2.1.88). Catalysed by RHH-type transcriptional regulator, proline utilization regulon repressor / proline dehydrogenase / delta 1-pyrroline-5-carboxylate dehydrogenase: CFI11_07930.
- 3'-Phosphoadenylyl sulfate <=> Adenylyl sulfate. 3'-Phosphoadenylyl sulfate + H2O <=> Adenylyl sulfate + Orthophosphate (R00508, EC 3.1.3.7). Catalysed by 3'(2'), 5'-bisphosphate nucleotidase: cysQ (CFI11_23150).
- Galactitol <=> D-Tagatose. Galactitol + NAD+ <=> D-Tagatose + NADH + H+ (R02928, EC 1.1.1.16). Catalysed by galactitol 2-dehydrogenase / sorbitol dehydrogenase: CFI11_14970.
- D-Galactose <=> D-Galactono-1,4-lactone. D-Galactose + NAD+ <=> D-Galactono-1,4-lactone + NADH + H+ (R01094, EC 1.1.1.48). Catalysed by galactose dehydrogenase: CFI11_06380.
- D-Galactose <=> D-Galactono-1,4-lactone. D-Galactose + NADP+ <=> D-Galactono-1,4-lactone + NADPH + H+ (R01097, EC 1.1.1.120, 1.1.1.48). Catalysed by galactose dehydrogenase: CFI11_06380.
- UDP-L-arabinose <=> UDP-L-arabinofuranose (R09009, EC 5.4.99.9). Catalysed by UDP-galactopyranose mutase: glf.
- Raffinose <=> Sucrose. Raffinose + H2O <=> D-Galactose + Sucrose (R01103, EC 3.2.1.22). Catalysed by alpha-galactosidase: CFI11_06385.
- Melibiose <=> D-Glucose. Melibiose + H2O <=> D-Galactose + D-Glucose (R01101, EC 3.2.1.22). Catalysed by alpha-galactosidase: CFI11_06385.
- D-Gal alpha 1->6D-Gal alpha 1->6D-Glucose <=> D-Galactose. D-Gal alpha 1->6D-Gal alpha 1->6D-Glucose + H2O <=> D-Galactose + Melibiose (R05549, EC 3.2.1.22). Catalysed by alpha-galactosidase: CFI11_06385.
- Raffinose <=> Stachyose. Stachyose + H2O <=> Raffinose + D-Galactose (R03634, EC 3.2.1.22). Catalysed by alpha-galactosidase: CFI11_06385.
- sn-Glycerol 3-phosphate <=> Glycerone phosphate. sn-Glycerol 3-phosphate + NAD+ <=> Glycerone phosphate + NADH + H+ (R00842, EC 1.1.1.94). Catalysed by glycerol-3-phosphate dehydrogenase (NAD(P)+): CFI11_00175.
- sn-Glycerol 3-phosphate <=> Glycerone phosphate. sn-Glycerol 3-phosphate + NADP+ <=> Glycerone phosphate + NADPH + H+ (R00844, EC 1.1.1.94). Catalysed by glycerol-3-phosphate dehydrogenase (NAD(P)+): CFI11_00175.
- sn-Glycerol 3-phosphate <=> Glycerol. ATP + Glycerol <=> ADP + sn-Glycerol 3-phosphate (R00847, EC 2.7.1.30). Catalysed by glycerol kinase: glpK (CFI11_07610).
- sn-Glycerol 3-phosphate <=> Glycerone phosphate. sn-Glycerol 3-phosphate + FAD <=> Glycerone phosphate + FADH2 (R00848, EC 1.1.5.3). Catalysed by glycerol-3-phosphate dehydrogenase: CFI11_07650.
- sn-Glycerol 3-phosphate <=> 1-Acyl-sn-glycerol 3-phosphate. Acyl phosphate + sn-Glycerol 3-phosphate <=> 1-Acyl-sn-glycerol 3-phosphate + Orthophosphate (R12241, EC 2.3.1.275). Catalysed by acyl phosphate:glycerol-3-phosphate acyltransferase: plsY (CFI11_20410).
- Lactosylceramide <=> Globotriaosylceramide. H2O + Globotriaosylceramide <=> D-Galactose + Lactosylceramide (R05961, EC 3.2.1.22). Catalysed by alpha-galactosidase: CFI11_06385.
- CDP-diacylglycerol <=> Phosphatidylglycerophosphate. CDP-diacylglycerol + sn-Glycerol 3-phosphate <=> CMP + Phosphatidylglycerophosphate (R01801, EC 2.7.8.5). Catalysed by CDP-diacylglycerol---glycerol-3-phosphate 3-phosphatidyltransferase: pgsA (CFI11_20480).
- Phosphatidylglycerophosphate <=> Phosphatidylglycerol. Phosphatidylglycerophosphate + H2O <=> Phosphatidylglycerol + Orthophosphate (R02029, EC 3.1.3.27). Catalysed by phosphatidylglycerophosphatase A: CFI11_10945.
- D-Glucose 6-phosphate <=> D-Glucose. ATP + D-Glucose <=> ADP + D-Glucose 6-phosphate (R00299, EC 2.7.1.2). Catalysed by glucokinase: CFI11_01270.
- D-Glucose 6-phosphate <=> D-Fructose 6-phosphate (R00771, EC 5.3.1.9). Catalysed by glucose-6-phosphate isomerase: CFI11_11200.
- D-Ornithine <=> 5-Amino-2-oxopentanoic acid. D-Ornithine + 2-Oxo acid <=> 5-Amino-2-oxopentanoic acid + D-Amino acid (R02459, EC 2.6.1.21). Catalysed by D-alanine transaminase: CFI11_04085.
- Glutathione <=> Cys-Gly. Glutathione + H2O <=> Cys-Gly + L-Glutamate (R00494, EC 3.4.19.13). Catalysed by gamma-glutamyltranspeptidase / glutathione hydrolase: CFI11_15795, ggt (CFI11_17885), CFI11_21545.
- Cys-Gly <=> Glycine + L-Cysteine. Cys-Gly + H2O <=> L-Cysteine + Glycine (R00899, EC 3.4.11.1, 3.4.11.2). Catalysed by leucyl aminopeptidase: CFI11_01560, CFI11_10420; aminopeptidase N: CFI11_08625.
- Glutathione <=> (5-L-Glutamyl)-L-amino acid. Glutathione + L-Amino acid <=> Cys-Gly + (5-L-Glutamyl)-L-amino acid (R01262, EC 2.3.2.2). Catalysed by gamma-glutamyltranspeptidase / glutathione hydrolase: CFI11_15795, ggt, CFI11_21545.
- Glutathione <=> R-S-Glutathione. RX + Glutathione <=> Halide + R-S-Glutathione (R03522, EC 2.5.1.18). Catalysed by glutathione S-transferase: CFI11_06050, CFI11_06055, CFI11_06080, CFI11_06935, CFI11_07460, CFI11_11890, CFI11_16205, CFI11_16570, CFI11_16815, CFI11_18275, CFI11_20590, CFI11_21220, CFI11_21675, CFI11_23015.
- R-S-Glutathione <=> R-S-Cysteinylglycine. R-S-Glutathione + H2O <=> R-S-Cysteinylglycine + L-Glutamate (R03916, EC 2.3.2.2). Catalysed by gamma-glutamyltranspeptidase / glutathione hydrolase: CFI11_15795, ggt, CFI11_21545.
- R-S-Cysteinylglycine <=> S-Substituted L-cysteine. R-S-Cysteinylglycine + H2O <=> S-Substituted L-cysteine + Glycine (R04951, EC 3.4.11.1, 3.4.11.2). Catalysed by leucyl aminopeptidase: CFI11_01560, CFI11_10420; aminopeptidase N: CFI11_08625.
- Glutathione disulfide <=> Glutathione. 2 Glutathione + NADP+ <=> Glutathione disulfide + NADPH + H+ (R00115, EC 1.8.1.7). Catalysed by glutathione reductase (NADPH): CFI11_16190, CFI11_19040.
- Glutathione <=> 5-Oxoproline + Cys-Gly. Glutathione <=> Cys-Gly + 5-Oxoproline (R11861, EC 4.3.2.7). Catalysed by glutathione-specific gamma-glutamylcyclotransferase: CFI11_06565.
- Glutathione disulfide <=> Glutathione. Hydrogen peroxide + 2 Glutathione <=> Glutathione disulfide + 2 H2O (R00274, EC 1.11.1.9). Catalysed by glutathione peroxidase: CFI11_00895.
- Glutathione disulfide <=> Glutathione. 2 Glutathione + ROOH <=> Glutathione disulfide + H2O + ROH (R12578, EC 1.11.1.27). Catalysed by glutaredoxin/glutathione-dependent peroxiredoxin: CFI11_18200.
- (R)-2,3-Dihydroxypropane-1-sulfonate <=> (2R)-3-Sulfolactate. (R)-2,3-Dihydroxypropane-1-sulfonate + 2 NAD+ + H2O <=> (2R)-3-Sulfolactate + 2 NADH + 2 H+ (R09545, EC 1.1.1.308). Catalysed by sulfopropanediol 3-dehydrogenase: hisD (CFI11_07280).
- Nitroalkane <=> Nitrite. Ethylnitronate + Oxygen + Reduced FMN <=> Acetaldehyde + Nitrite + FMN + H2O (R00025, EC 1.13.12.16). Catalysed by nitronate monooxygenase: CFI11_12000.
- Peptide <=> L-Proline. Peptide + H2O <=> L-Proline + Peptide (R00135, EC 3.4.11.5). Catalysed by proline iminopeptidase: CFI11_03985, pip (CFI11_23255).
- 4-Hydroxy-2-oxoglutarate <=> Glyoxylate. 4-Hydroxy-2-oxoglutarate <=> Pyruvate + Glyoxylate (R00470, EC 4.1.3.42). Catalysed by 2-dehydro-3-deoxyphosphogluconate aldolase / (4S)-4-hydroxy-2-oxoglutarate aldolase: CFI11_01275.
- Nitrile <=> Ammonia. Nitrile + 2 H2O <=> Carboxylate + Ammonia (R00540, EC 3.5.5.1). Catalysed by nitrilase: CFI11_09625.
- L-Asparagine <=> L-Aspartate. ATP + L-Aspartate + L-Glutamine + H2O <=> AMP + Diphosphate + L-Asparagine + L-Glutamate (R00578, EC 6.3.5.4). Catalysed by asparagine synthase (glutamine-hydrolysing): CFI11_08115, CFI11_09300, CFI11_09305.
- ITP <=> IMP. ITP + H2O <=> IMP + Diphosphate (R00720, EC 3.6.1.66). Catalysed by XTP/dITP diphosphohydrolase: rdgB; nucleoside triphosphate diphosphatase: CFI11_10345.
- ITP <=> IDP. ATP + IDP <=> ADP + ITP (R00722, EC 2.7.4.6). Catalysed by nucleoside-diphosphate kinase: CFI11_10440.
- Ethanol <=> Acetaldehyde. Ethanol + NAD+ <=> Acetaldehyde + NADH + H+ (R00754, EC 1.1.1.1). Catalysed by S-(hydroxymethyl)glutathione dehydrogenase / alcohol dehydrogenase: CFI11_01375; alcohol dehydrogenase, propanol-preferring: CFI11_00135.
- Mannitol <=> D-Fructose. Mannitol + NAD+ <=> D-Fructose + NADH + H+ (R00868, EC 1.1.1.67). Catalysed by mannitol 2-dehydrogenase: CFI11_14975.
- D-Sorbitol <=> D-Fructose. D-Sorbitol + NAD+ <=> D-Fructose + NADH + H+ (R00875, EC 1.1.1.-). Catalysed by galactitol 2-dehydrogenase / sorbitol dehydrogenase: CFI11_14970.
- D-Ribose <=> D-Ribose 5-phosphate. ATP + D-Ribose <=> ADP + D-Ribose 5-phosphate (R01051, EC 2.7.1.15). Catalysed by ribokinase: CFI11_23405.
- ADP-ribose <=> D-Ribose 5-phosphate. ADP-ribose + H2O <=> AMP + D-Ribose 5-phosphate (R01054, EC 3.6.1.13, 3.6.1.-). Catalysed by ADP-ribose diphosphatase: CFI11_10445, CFI11_12650.
- Histamine <=> L-Histidine. L-Histidine <=> Histamine + CO2 (R01167, EC 4.1.1.22). Catalysed by histidine decarboxylase: CFI11_08090.
- Butanal <=> Butanoyl-CoA. Butanal + CoA + NAD+ <=> Butanoyl-CoA + NADH + H+ (R01172, EC 1.2.1.10). Catalysed by acetaldehyde dehydrogenase: CFI11_19400.
- O-Acetyl-L-homoserine <=> L-Homocysteine. O-Acetyl-L-homoserine + Hydrogen sulfide <=> L-Homocysteine + Acetate (R01287, EC 2.5.1.49). Catalysed by O-acetylhomoserine (thiol)-lyase: CFI11_14525.
- Acyl-[acyl-carrier protein] <=> trans-2,3-Dehydroacyl-[acyl-carrier protein]. Acyl-[acyl-carrier protein] + NADP+ <=> trans-2,3-Dehydroacyl-[acyl-carrier protein] + NADPH + H+ (R01404, EC 1.3.1.10). Catalysed by enoyl-[acyl-carrier protein] reductase I: CFI11_05750, CFI11_13280.
- 5-Methylcytosine <=> Thymine. 5-Methylcytosine + H2O <=> Thymine + Ammonia (R01411, EC 3.5.4.1). Catalysed by cytosine/creatinine deaminase: CFI11_05565.
